A KEGG organism pathway
Organism: Burkholderia mallei NCTC 10229 (Prokaryotes > Bacteria > Betaproteobacteria > Burkholderia)
Projected from a reference pathway through KEGG orthologs, so not all of it need apply to this organism.

[Reactions]
* Phosphoenolpyruvate <=> 3-Phosphonopyruvate (R00661, EC 5.4.2.9). Catalysed by phosphoenolpyruvate phosphomutase: pepM (BMA10229_1051).
* Phosphonoacetaldehyde => Phosphonoacetate. Phosphonoacetaldehyde + NAD+ + H2O <=> Phosphonoacetate + NADH + H+ (R04251, EC 1.2.1.-). Catalysed by phosphonoacetaldehyde dehydrogenase: phnY (BMA10229_2215).
* Phosphonoacetate => Acetate. Phosphonoacetate + H2O <=> Acetate + Orthophosphate (R00318, EC 3.11.1.2). Catalysed by phosphonoacetate hydrolase: phnA (BMA10229_2214).
* Methylphosphonate => alpha-D-Ribose 1-methylphosphonate 5-triphosphate. ATP + Methylphosphonate <=> alpha-D-Ribose 1-methylphosphonate 5-triphosphate + Adenine (R10185, EC 2.7.8.37). Catalysed by alpha-D-ribose 1-methylphosphonate 5-triphosphate synthase subunit PhnL: phnL (BMA10229_A1182); alpha-D-ribose 1-methylphosphonate 5-triphosphate synthase subunit PhnI: phnI (BMA10229_A1179); alpha-D-ribose 1-methylphosphonate 5-triphosphate synthase subunit PhnH: phnH (BMA10229_A1178); alpha-D-ribose 1-methylphosphonate 5-triphosphate synthase subunit PhnG: phnG (BMA10229_A1177).
* alpha-D-Ribose 1-methylphosphonate 5-triphosphate => alpha-D-Ribose 1-methylphosphonate 5-phosphate. alpha-D-Ribose 1-methylphosphonate 5-triphosphate + H2O <=> alpha-D-Ribose 1-methylphosphonate 5-phosphate + Diphosphate (R10186, EC 3.6.1.63). Catalysed by alpha-D-ribose 1-methylphosphonate 5-triphosphate diphosphatase: phnM (BMA10229_A1183).
* alpha-D-Ribose 1-methylphosphonate 5-phosphate => Methane + alpha-D-Ribose 1,2-cyclic phosphate 5-phosphate. alpha-D-Ribose 1-methylphosphonate 5-phosphate + S-Adenosyl-L-methionine + Reduced acceptor <=> alpha-D-Ribose 1,2-cyclic phosphate 5-phosphate + Methane + L-Methionine + 5'-Deoxyadenosine + Acceptor (R10204, EC 4.7.1.1). Catalysed by alpha-D-ribose 1-methylphosphonate 5-phosphate C-P lyase: phnJ (BMA10229_A1180).
* 2-Aminoethylphosphonate => Phosphonoacetaldehyde. 2-Aminoethylphosphonate + Pyruvate <=> Phosphonoacetaldehyde + L-Alanine (R04152, EC 2.6.1.37). Catalysed by 2-aminoethylphosphonate-pyruvate transaminase: phnW (BMA10229_1053), BMA10229_2208.

The pathway described above: Phosphonate and phosphinate metabolism - Burkholderia mallei NCTC 10229
KEGG pathway bml00440
Class: Metabolism > Metabolism of other amino acids
